Cardiolipin Biosynthesis CL(i-13:0/17:0/24:0/24:0) (SMP0665441)

Organism: Rattus norvegicus
Category: Metabolite Pathway / Metabolic
Propagated by homology from SMP0224929

Description
Cardiolipin (CL) is an important component of the inner mitochondrial membrane where it constitutes about 20% of the total lipid composition. It is essential for the optimal function of numerous enzymes that are involved in mitochondrial energy metabolism (Wikipedia). Cardiolipin biosynthesis occurs mainly in the mitochondria, but there also exists an alternative synthesis route for CDP-diacylglycerol that takes place in the endoplasmic reticulum. This second route may supplement this pathway. All membrane-localized enzymes are coloured dark green in the image. First, dihydroxyacetone phosphate (or glycerone phosphate) from glycolysis is used by the cytosolic enzyme glycerol-3-phosphate dehydrogenase [NAD(+)] to synthesize sn-glycerol 3-phosphate. Second, the mitochondrial outer membrane enzyme glycerol-3-phosphate acyltransferase esterifies an acyl-group to the sn-1 position of sn-glycerol 3-phosphate to form 1-acyl-sn-glycerol 3-phosphate (lysophosphatidic acid or LPA). Third, the enzyme 1-acyl-sn-glycerol-3-phosphate acyltransferase converts LPA into phosphatidic acid (PA or 1,2-diacyl-sn-glycerol 3-phosphate) by esterifying an acyl-group to the sn-2 position of the glycerol backbone. PA is then transferred to the inner mitochondrial membrane to continue cardiolipin synthesis. Fourth, magnesium-dependent phosphatidate cytidylyltransferase catalyzes the conversion of PA into CDP-diacylglycerol. Fifth, CDP-diacylglycerol--glycerol-3-phosphate 3-phosphatidyltransferase synthesizes phosphatidylglycerophosphate (PGP). Sixth, phosphatidylglycerophosphatase and protein-tyrosine phosphatase dephosphorylates PGP to form phosphatidylglycerol (PG). Last, cardiolipin synthase catalyzes the synthesis of cardiolipin by transferring a phosphatidyl group from a second CDP-diacylglycerol to PG. It requires a divalent metal cation cofactor.

References
PMID 15057822, PMID 22673903, PMID 15489334, PMID 15632090